Phosphonate and phosphinate metabolism in Flavobacteriaceae bacterium (strain 3519-10)
Subsystem of Path2Models BMID000000141935, a genome-scale metabolic model of Flavobacteriaceae bacterium (strain 3519-10). It holds 3 reactions and 3 genes.
The model assigns no subsystems; reactions are grouped by the KEGG pathway of their KEGG reaction, so a group may be only a fragment of its pathway. Arrows are two-way because the pipeline did not curate directions.

1. Phosphonoacetate phosphonohydrolase (MNXR6705_i), EC 3.11.1.2
   H2O + hydrogen phosphonatoacetate(2-) <=> H(+) + acetate + phosphate  (intracellular)
   Genes: FIC_01683

2. acetyl-CoA:demethylphosphinothricin N-acetyltransferase (MNXR18463_i), EC 2.3.1.-
   H(+) + CoA + N-acetyl demethylphosphinothricin <=> acetyl-CoA(4-) + demethyl-phosphinothricin  (intracellular)
   Genes: FIC_00655

3. alpha-D-Ribose-1,2-cyclic-phosphate-5-phosphate + H2O <=> D-Ribose 1,5-bisphosphate (R10205_i), EC 3.1.4.55
   kegg_C20440 + H2O <=> alpha-D-ribose 1,5-bisphosphate  (intracellular)
   Genes: FIC_01484